Organism: Bos taurus
Category: Metabolic

## Description
A triglyceride (TG, triacylglycerol, TAG, or triacylglyceride) is an ester derived from glycerol and three fatty acids. Triglycerides are the main constituents of body fat in humans and other animals, as well as vegetable fat. They are also present in the blood to enable the bidirectional transference of adipose fat and blood glucose from the liver, and are a major component of human skin oils (Wikipedia). De novo biosynthesis of triglycerides is also known as the phosphatidic acid pathway, and it is mainly associated with the liver and adipose tissue. All membrane-localized enzymes are coloured dark green in the image. First, dihydroxyacetone phosphate (or glycerone phosphate) from glycolysis is used by the cytosolic enzyme glycerol-3-phosphate dehydrogenase [NAD(+)] to synthesize sn-glycerol 3-phosphate. Second, the mitochondrial outer membrane enzyme glycerol-3-phosphate acyltransferase esterifies an acyl-group to the sn-1 position of sn-glycerol 3-phosphate to form 1-acyl-sn-glycerol 3-phosphate (lysophosphatidic acid or LPA). The next three steps are localized to the endoplasmic reticulum membrane. The enzyme 1-acyl-sn-glycerol-3-phosphate acyltransferase converts LPA into phosphatidic acid (1,2-diacyl-sn-glycerol 3-phosphate) by esterifying an acyl-group to the sn-2 position of the glycerol backbone. Next, magnesium-dependent phosphatidate phosphatase catalyzes the conversion of phosphatidic acid into diacylglycerol. Last, the enzyme diacylglycerol O-acyltransferase synthesizes triacylglycerol from diacylglycerol and a fatty acyl-CoA.

## Proteins
Glycerol-3-phosphate dehydrogenase [NAD(+)], cytoplasmic (GPD1, Q5EA88); Dihydroxyacetone phosphate acyltransferase (GNPAT, A4IF87); Lipin 1 (LPIN1, E1BPE8); Diacylglycerol O-acyltransferase 1 (DGAT1, Q8MK44); 1-acyl-sn-glycerol-3-phosphate acyltransferase alpha (AGPAT1, Q95JH2)

## Metabolites
Anteisopentacosanoyl-CoA; Coenzyme A; DG(a-25:0/13:0/0:0); Dihydroxyacetone phosphate; Glycerol 3-phosphate; Hydrogen Ion; LPA(a-25:0/0:0); NAD; NADH; PA(a-25:0/13:0); Pentadecanoyl-CoA; Phosphate; TG(a-25:0/13:0/15:0); Tridecanoyl-CoA; Water

## Reactions and transport
1. NADH + Dihydroxyacetone phosphate + Hydrogen Ion => NAD + Glycerol 3-phosphate; catalysed by Glycerol-3-phosphate dehydrogenase [NAD(+)], cytoplasmic (GPD1)
2. Anteisopentacosanoyl-CoA + Glycerol 3-phosphate => Coenzyme A + LPA(a-25:0/0:0); catalysed by Dihydroxyacetone phosphate acyltransferase (GNPAT)
3. Transport: LPA(a-25:0/0:0) [Mitochondrial Outer Membrane] => LPA(a-25:0/0:0) [Endoplasmic Reticulum Membrane]
4. LPA(a-25:0/0:0) + Tridecanoyl-CoA => Coenzyme A + PA(a-25:0/13:0); catalysed by 1-acyl-sn-glycerol-3-phosphate acyltransferase alpha (AGPAT1)
5. PA(a-25:0/13:0) + Water => DG(a-25:0/13:0/0:0) + Phosphate; catalysed by Lipin 1 (LPIN1)
6. Pentadecanoyl-CoA + DG(a-25:0/13:0/0:0) => Coenzyme A + TG(a-25:0/13:0/15:0); catalysed by Diacylglycerol O-acyltransferase 1 (DGAT1)

## Linked pathways
Glycolysis via Dihydroxyacetone phosphate

Pathway: De Novo Triacylglycerol Biosynthesis TG(a-25:0/13:0/15:0) (SMP0110691, PW111734)